AGORA2 Clostridium sp 7 3 54FAA: Tryptophan metabolism
Organism: Clostridium sp 7 3 54FAA
9 reactions and 9 genes.

1. Acetyl Coenzyme A C-Acetyltransferase, EC 2.3.1.9
   2 Acetyl-CoA ⇌ Acetoacetyl-CoA + Coenzyme A  (cytosol)
   Genes: (HMPREF1020_RS15105 or HMPREF1020_RS10810) or (HMPREF1020_RS10810 or HMPREF1020_RS15105)
   Rhea 21039; KEGG R00238; MetaNetX MNXR95194

2. anthranilate synthase, EC 4.1.3.27
   chorismate + L-glutamine → anthranilate + L-glutamate + proton + Pyruvate  (cytosol)
   Genes: HMPREF1020_RS13960 and HMPREF1020_RS13965
   MetaNetX MNXR32743

3. anthranilate phosphoribosyltransferase, EC 2.4.2.18
   anthranilate + 5-Phospho-alpha-D-ribose 1-diphosphate → Diphosphate + N-(5-Phospho-D-ribosyl)anthranilate  (cytosol)
   Genes: HMPREF1020_RS13970
   MetaNetX MNXR68365

4. phosphoribosylanthranilate isomerase, EC 5.3.1.24
   N-(5-Phospho-D-ribosyl)anthranilate ⇌ 1-(2-Carboxyphenylamino)-1-deoxy-D-ribulose 5-phosphate  (cytosol)
   Genes: HMPREF1020_RS13980
   MetaNetX MNXR4422

5. indole-3-glycerol-phosphate synthase, EC 4.1.1.48
   1-(2-Carboxyphenylamino)-1-deoxy-D-ribulose 5-phosphate + proton → C-(3-Indolyl)-glycerol 3-phosphate + Carbon dioxide + Water  (cytosol)
   Genes: HMPREF1020_RS13975
   MetaNetX MNXR3091

6. tryptophan synthase (indoleglycerol phosphate), EC 4.2.1.20
   C-(3-Indolyl)-glycerol 3-phosphate + L-serine → Glyceraldehyde 3-phosphate + Water + L-tryptophan  (cytosol)
   Genes: HMPREF1020_RS13985 and HMPREF1020_RS13990
   MetaNetX MNXR7565

7. (1S,2R)-1-C-(indol-3-yl)glycerol 3-phosphate, EC 4.2.1.20
   C-(3-Indolyl)-glycerol 3-phosphate ⇌ Glyceraldehyde 3-phosphate + Indole  (cytosol)
   Genes: HMPREF1020_RS13990 and HMPREF1020_RS13985
   MetaNetX MNXR9546

8. tryptophan synthase (indole), EC 4.2.1.122, 4.2.1.20
   Indole + L-serine → Water + L-tryptophan  (cytosol)
   Genes: HMPREF1020_RS13990 and HMPREF1020_RS13985

9. anthranilate synthase 2, EC 4.1.3.27
   chorismate + Ammonium → anthranilate + Water + proton + Pyruvate  (cytosol)
   Genes: HMPREF1020_RS13960 and HMPREF1020_RS13965
   MetaNetX MNXR81688

Genes: HMPREF1020_RS15105, HMPREF1020_RS10810, HMPREF1020_RS13970, HMPREF1020_RS13960, HMPREF1020_RS13965, HMPREF1020_RS13975, HMPREF1020_RS13980, HMPREF1020_RS13985, HMPREF1020_RS13990